blankName (saracardoso/Metabolic_Models): Drug metabolism (part 2 of 4)
Organism: Homo sapiens
572 reactions and 55 genes.

145. uptake of 3-alpha-5-beta-dihydroxy pravastatin by hepatocytes (MAR12362)
   HCO3- [cytosol] + 3'-alpha,5'beta-dihydroxy-pravastatin / 3'-alpha5'beta6'beta-trihydroxy pravastatin [extracellular] => HCO3- [extracellular] + 3'-alpha,5'beta-dihydroxy-pravastatin / 3'-alpha5'beta6'beta-trihydroxy pravastatin [cytosol]
   Genes: SLCO1B1 or SLCO2B1
   Evidence: PMID 17177112 Closed in the default model.

146. oxidation of pravastatin to 3-hydroxy pravastatin in hepatocytes (MAR12375), EC 1.14.13.-, 1.14.13.30
   H+ + NADPH + O2 + pravastatin => H2O + NADP+ + 3'-S-hydroxy-pravastatin  (endoplasmic reticulum)
   Genes: CYP3A4 or CYP4F2 or CYP4F3
   Evidence: PMID 9929499, 1680649, 9804052, 11192473 Closed in the default model.

147. 3HPVSitr (MAR12894)
   3'-S-hydroxy-pravastatin [endoplasmic reticulum] => 3'-S-hydroxy-pravastatin [cytosol] Closed in the default model.

148. efflux of 3-S-hydroxy-pravastatin into bile (MAR12376)
   ATP [cytosol] + H2O [cytosol] + 3'-S-hydroxy-pravastatin [cytosol] => ADP [cytosol] + H+ [cytosol] + Pi [cytosol] + 3'-S-hydroxy-pravastatin [extracellular]
   Genes: ABCC2 or ABCB11 or ABCG2
   Evidence: PMID 16714062, 17177112 Closed in the default model.

149. 3-hydroxy pravastatin exit into portal blood (MAR12377)
   3'-S-hydroxy-pravastatin [cytosol] <=> 3'-S-hydroxy-pravastatin [extracellular]
   Evidence: PMID 11192473

150. uptake of 3-hydroxy pravastatin by hepatocytes (MAR12378)
   HCO3- [cytosol] + 3'-S-hydroxy-pravastatin [extracellular] => HCO3- [extracellular] + 3'-S-hydroxy-pravastatin [cytosol]
   Genes: SLCO1B1 or SLCO2B1
   Evidence: PMID 17177112 Closed in the default model.

151. 3HPVSCOAhc (MAR12991)
   ATP + CoA + 3'-S-hydroxy-pravastatin => AMP + PPi + 3'-S-hydroxy-pravastatin-CoA  (cytosol)

152. 3HPVSCOAitm (MAR12895)
   3'-S-hydroxy-pravastatin-CoA [mitochondria] <=> 3'-S-hydroxy-pravastatin-CoA [cytosol]

153. 3HPVSCOAitx (MAR12896)
   3'-S-hydroxy-pravastatin-CoA [cytosol] => 3'-S-hydroxy-pravastatin-CoA [peroxisome] Closed in the default model.

154. beta oxidation of 3-S-hydroxy-pravastatin-CoA to tetranor-CoA in hepatocytes, peroxisomes (MAR12372), EC 1.3.3.6, 4.2.1.17, 1.1.1.35, 2.3.1.16
   2 CoA + 2 H2O + 2 NAD+ + O2 + 3'-S-hydroxy-pravastatin-CoA => 2 acetyl-CoA + 2 H+ + 2 H2O2 + 2 NADH + 3'-S-hydroxy-pravastatin-tetranor-CoA  (peroxisome)
   Genes: ACAA1 or EHHADH or HSD17B4 or ACOX1
   Evidence: PMID 1680649 Closed in the default model.

155. 3HPVSTETCOAitx (MAR12898)
   3'-S-hydroxy-pravastatin-tetranor-CoA [peroxisome] => 3'-S-hydroxy-pravastatin-tetranor-CoA [cytosol] Closed in the default model.

156. oxidation of pravastatin to desacyl pravastatin in hepatocytes (MAR12569), EC 1.14.13.-
   6 H+ + NADPH + 5 SAH + pravastatin => 2 H2O + NADP+ + 5 SAM + desacyl dehydro-pravastatin  (endoplasmic reticulum)
   Genes: CYP3A4
   Evidence: PMID 9929499, 1680649, 9804052, 11192474

157. DSPVSitr (MAR12946)
   desacyl dehydro-pravastatin [endoplasmic reticulum] <=> desacyl dehydro-pravastatin [cytosol]

158. efflux of desacyl dehydro-pravastatin into bile (MAR12570)
   ATP [cytosol] + H2O [cytosol] + desacyl dehydro-pravastatin [cytosol] => ADP [cytosol] + H+ [cytosol] + Pi [cytosol] + desacyl dehydro-pravastatin [extracellular]
   Genes: ABCC2 or ABCB11 or ABCG2
   Evidence: PMID 16714062, 17177112 Closed in the default model.

159. exit of desacyl dehydro-pravastatin into hepatic vein (MAR12571)
   desacyl dehydro-pravastatin [cytosol] <=> desacyl dehydro-pravastatin [extracellular]
   Evidence: PMID 1680649, 11192473, 9804052, 16714062, 18563955

160. glucuronidation of pravastatin in hepatocytes (MAR12822)
   UDP-glucuronate + pravastatin => H+ + UDP + pravastatin glucuronide  (endoplasmic reticulum)
   Evidence: PMID 1680649, 11950779 Closed in the default model.

161. PVSGLUCitr (MAR12980)
   pravastatin glucuronide [endoplasmic reticulum] => pravastatin glucuronide [cytosol] Closed in the default model.

162. efflux of pravastatin glucuronide into bile (MAR12823)
   ATP [cytosol] + H2O [cytosol] + pravastatin glucuronide [cytosol] => ADP [cytosol] + H+ [cytosol] + Pi [cytosol] + pravastatin glucuronide [extracellular]
   Genes: ABCC2 or ABCB11 or ABCG2
   Evidence: PMID 16714062, 17177112 Closed in the default model.

163. exit of pravastatin glucuronide into hepatic vein (MAR12824)
   pravastatin glucuronide [cytosol] => pravastatin glucuronide [extracellular]
   Evidence: PMID 1680649, 11192473, 9804052, 16714062, 18563955 Closed in the default model.

164. formation of triol metabolite of pravastatin in hepatocytes (MAR12869), EC 1.14.13.-
   2 H+ + 2 NADPH + 2 O2 + pravastatin => H2O2 + 2 NADP+ + triol metabolite of pravastatin  (endoplasmic reticulum)
   Genes: CYP3A4
   Evidence: PMID 9929499, 1680649, 9804052, 11192474 Closed in the default model.

165. oxidation of triol metabolite to 3-keto-5,6,-dihydroxy-pravastatin in hepatocytes (MAR12406), EC 1.14.13.-
   H+ + NADPH + O2 + triol metabolite of pravastatin => 2 H2O + NADP+ + 3-keto-5,6,-dihydroxy-pravastatin  (endoplasmic reticulum)
   Genes: CYP3A4
   Evidence: PMID 9929499, 1680649, 9804052, 11192474 Closed in the default model.

166. 56DHPVSitr (MAR12908)
   3-keto-5,6,-dihydroxy-pravastatin [endoplasmic reticulum] => 3-keto-5,6,-dihydroxy-pravastatin [cytosol] Closed in the default model.

167. efflux of 3-keto-5,6,-dihydroxy-pravastatin into bile (MAR12407)
   ATP [cytosol] + H2O [cytosol] + 3-keto-5,6,-dihydroxy-pravastatin [cytosol] => ADP [cytosol] + H+ [cytosol] + Pi [cytosol] + 3-keto-5,6,-dihydroxy-pravastatin [extracellular]
   Genes: ABCC2 or ABCB11 or ABCG2
   Evidence: PMID 16714062, 17177112 Closed in the default model.

168. exit of 3-keto-5,6,-dihydroxy-pravastatin into hepatic vein (MAR12408)
   3-keto-5,6,-dihydroxy-pravastatin [cytosol] => 3-keto-5,6,-dihydroxy-pravastatin [extracellular]
   Evidence: PMID 1680649, 11192473, 9804052, 16714062, 18563955 Closed in the default model.

169. TRIPVSitr (MAR13019)
   triol metabolite of pravastatin [endoplasmic reticulum] => triol metabolite of pravastatin [cytosol] Closed in the default model.

170. efflux of triol metabolite of pravastatin into bile (MAR12870)
   ATP [cytosol] + H2O [cytosol] + triol metabolite of pravastatin [cytosol] => ADP [cytosol] + H+ [cytosol] + Pi [cytosol] + triol metabolite of pravastatin [extracellular]
   Genes: ABCC2 or ABCB11 or ABCG2
   Evidence: PMID 16714062, 17177112 Closed in the default model.

171. exit of triol metabolite of pravastatin into hepatic vein (MAR12871)
   triol metabolite of pravastatin [cytosol] => triol metabolite of pravastatin [extracellular]
   Evidence: PMID 1680649, 11192473, 9804052, 16714062, 18563955 Closed in the default model.

172. exit of rosuvastatin into hepatic vein (MAR12834)
   rosuvastatin [cytosol] => rosuvastatin [extracellular]
   Evidence: PMID 11256847, 14693307 Closed in the default model.

173. RSVitr (MAR13018)
   rosuvastatin [cytosol] => rosuvastatin [endoplasmic reticulum] Closed in the default model.

174. demethylation of rosuvastatin in hepatocytes (MAR12792), EC 1.14.13.-
   H+ + NADPH + O2 + 2 SAH + rosuvastatin => H2O2 + NADP+ + 2 SAM + N-desmethyl-rosuvastatin  (endoplasmic reticulum)
   Genes: CYP2C9 or CYP2C19
   Evidence: PMID 14693307, 11256847, 22108655 Closed in the default model.

175. glucuronidation of rosuvastatin in hepatocytes (MAR12829)
   2 UDP-glucuronate + rosuvastatin => 2 UDP + rosuvastatin-glucuronide  (endoplasmic reticulum)
   Evidence: PMID 14693307, 11256847, 22108655 Closed in the default model.

176. spontaneous conversion to rosuvastatin-5S-lactone in hepatocytes (MAR12830)
   rosuvastatin-glucuronide => 2 glucuronate + rosuvastatin-5S-lactone  (endoplasmic reticulum)
   Evidence: PMID 14693307, 11256847, 22108655, 11950779, 15801541 Closed in the default model.

177. beta-glucuronidase of rosuvastatin-glucuronide in hepatocytes (MAR12833)
   2 H2O + rosuvastatin-glucuronide => 2 glucuronate + 2 H+ + rosuvastatin  (endoplasmic reticulum)
   Evidence: PMID 14693307, 11256847, 22108655, 11950779, 15801541 Closed in the default model.

178. efflux of thiomethyl-sulphoxide-acetaminophen-glucuronide into hepatic vein (MAR12872)
   ATP [cytosol] + H2O [cytosol] + thiomethyl-sulphoxide-acetaminophen-glucuronide [cytosol] => ADP [cytosol] + H+ [cytosol] + Pi [cytosol] + thiomethyl-sulphoxide-acetaminophen-glucuronide [extracellular]
   Evidence: PMID 1026559, 11215692 Closed in the default model.

179. 3ISPVSitr (MAR12900)
   3-alpha-iso-pravastatin [endoplasmic reticulum] => 3-alpha-iso-pravastatin [cytosol] Closed in the default model.

180. 3OHACMPitr (MAR12902)
   3-hydroxy-acetaminophen [cytosol] => 3-hydroxy-acetaminophen [endoplasmic reticulum] Closed in the default model.

181. 5OHFVSGLUitr (MAR12911)
   5-hydroxy-fluvastatin-glucuronide [cytosol] => 5-hydroxy-fluvastatin-glucuronide [endoplasmic reticulum] Closed in the default model.

182. 6CSMVitr (MAR12914)
   6'-beta-carboxy-simvastatin-lactone form [cytosol] => 6'-beta-carboxy-simvastatin-lactone form [endoplasmic reticulum] Closed in the default model.

183. 6HMSMVitr (MAR12917)
   6'-beta-hydroxy-methyl-simvastatin-lactone form [cytosol] => 6'-beta-hydroxy-methyl-simvastatin-lactone form [endoplasmic reticulum] Closed in the default model.

184. 6OHFVSitr (MAR12921)
   6-hydroxy-fluvastatin [cytosol] => 6-hydroxy-fluvastatin [endoplasmic reticulum] Closed in the default model.

185. 6OHFVSGLUitr (MAR12922)
   6-hydroxy-fluvastatin-glucuronide [cytosol] => 6-hydroxy-fluvastatin-glucuronide [endoplasmic reticulum] Closed in the default model.

186. AM1ACCSitr (MAR12929)
   AM1Ac (cyclosporine) [cytosol] => AM1Ac (cyclosporine) [endoplasmic reticulum] Closed in the default model.

187. AM1CGLCitr (MAR12933)
   AM1c-glucuronide (cyclosporine) [cytosol] => AM1c-glucuronide (cyclosporine) [endoplasmic reticulum] Closed in the default model.

188. CARIBUPGLU_Sitr (MAR12937)
   S-carboxy ibuprofen glucuronide [cytosol] => S-carboxy ibuprofen glucuronide [endoplasmic reticulum] Closed in the default model.

189. CRVSM31itr (MAR12942)
   cerivastatin-M31 [cytosol] => cerivastatin-M31 [endoplasmic reticulum] Closed in the default model.

190. DEOXFVSitx (MAR12944)
   deoxy-fluvastatin-dinor [cytosol] => deoxy-fluvastatin-dinor [peroxisome] Closed in the default model.

191. DESFVSitr (MAR12945)
   N-desisopropyl-fluvastatin [cytosol] => N-desisopropyl-fluvastatin [endoplasmic reticulum] Closed in the default model.

192. EPOXTACitr (MAR12947)
   31-O-Desmethyl,19-Hydroxy,37, 39-Epoxy-tacrolimus [cytosol] => 31-O-Desmethyl,19-Hydroxy,37, 39-Epoxy-tacrolimus [endoplasmic reticulum] Closed in the default model.

193. FVSTETitr (MAR12950)
   des-isopropyl-dihydro-fluvastatin-tetranor [cytosol] => des-isopropyl-dihydro-fluvastatin-tetranor [endoplasmic reticulum] Closed in the default model.

194. glucuronidation of des-isopropyl-dihydro-fluvastatin-tetranor (MAR12721)
   UDP-glucuronate + des-isopropyl-dihydro-fluvastatin-tetranor => H+ + UDP + des-isopropyl-dihydro-fluvastatin-tetranor-glucuronide  (endoplasmic reticulum)
   Evidence: PMID 8104114 Closed in the default model.

195. FVSTETGLUitr (MAR12951)
   des-isopropyl-dihydro-fluvastatin-tetranor-glucuronide [cytosol] => des-isopropyl-dihydro-fluvastatin-tetranor-glucuronide [endoplasmic reticulum] Closed in the default model.

196. GLC3MEACPitr (MAR12952)
   glucuronide-conjugate of 3-methoxy-acetaminophen [cytosol] => glucuronide-conjugate of 3-methoxy-acetaminophen [endoplasmic reticulum] Closed in the default model.

197. GTACMPitr (MAR12954)
   glucuronide-thiomethyl-acetaminophen conjugate [cytosol] => glucuronide-thiomethyl-acetaminophen conjugate [endoplasmic reticulum] Closed in the default model.

198. LSTN1GLUCitr (MAR12958)
   Losartan-N1-glucuronide [cytosol] => Losartan-N1-glucuronide [endoplasmic reticulum] Closed in the default model.

199. LSTNM1itr (MAR12960)
   Losartan-M1 [cytosol] => Losartan-M1 [endoplasmic reticulum] Closed in the default model.

200. LSTNM2itr (MAR12961)
   Losartan-M2 [cytosol] => Losartan-M2 [endoplasmic reticulum] Closed in the default model.

201. LSTNM4itr (MAR12962)
   Losartan-M4 (glucuronide derivative) [cytosol] => Losartan-M4 (glucuronide derivative) [endoplasmic reticulum] Closed in the default model.

202. LSTNM5itr (MAR12963)
   Losartan-M5 [cytosol] => Losartan-M5 [endoplasmic reticulum] Closed in the default model.

203. NDERSVitr (MAR12970)
   N-desmethyl-rosuvastatin [cytosol] => N-desmethyl-rosuvastatin [endoplasmic reticulum] Closed in the default model.

204. PTVSTM3itr (MAR12978)
   pitavastatin-M3 [cytosol] => pitavastatin-M3 [endoplasmic reticulum] Closed in the default model.

205. RSVLACitr (MAR12981)
   rosuvastatin-5S-lactone [cytosol] => rosuvastatin-5S-lactone [endoplasmic reticulum] Closed in the default model.

206. TMDM3itr (MAR12988)
   Torasemide-M3 [cytosol] => Torasemide-M3 [endoplasmic reticulum] Closed in the default model.

207. TMDM5itr (MAR12989)
   Torasemide-M5 [cytosol] => Torasemide-M5 [endoplasmic reticulum] Closed in the default model.

208. TSACMGLUCitr (MAR12990)
   thiomethyl-sulphoxide-acetaminophen-glucuronide [cytosol] => thiomethyl-sulphoxide-acetaminophen-glucuronide [endoplasmic reticulum] Closed in the default model.

209. H2O2itr (MAR13002)
   H2O2 [endoplasmic reticulum] <=> H2O2 [cytosol]

210. UDPRIBc (MAR13003)
   H2O + NAD+ + UDP-glucuronate => CO2 + NADH + udp-ribose  (cytosol) Closed in the default model.

211. PAPSitr (MAR13005)
   PAPS [endoplasmic reticulum] => PAPS [cytosol] Closed in the default model.

212. sulphation of acetaminophen in hepatocytes (MAR12468), EC 2.8.2.1
   PAPS + acetaminophen/paracetamol => H+ + PAP + sulphate-conjugate-acetaminophen  (cytosol)
   Genes: SULT1A1
   Evidence: PMID 2088871, 11535246, 9194521, 11215692

213. efflux of acetaminophen-sulphate into hepatic vein (MAR12850)
   ATP [cytosol] + H2O [cytosol] + sulphate-conjugate-acetaminophen [cytosol] => ADP [cytosol] + H+ [cytosol] + Pi [cytosol] + sulphate-conjugate-acetaminophen [extracellular]
   Genes: ABCC3 or ABCC4
   Evidence: PMID 17640958

214. conjugation of cyclosporine with sulphate for excretion in hepatocytes (MAR12552)
   PAPS + cyclosporine => H+ + PAP + cyclosporine-sulphate  (cytosol)
   Evidence: PMID 8361996 Closed in the default model.

215. efflux of cyclosporine-sulphate into bile (MAR12553)
   ATP [cytosol] + H2O [cytosol] + cyclosporine-sulphate [cytosol] => ADP [cytosol] + H+ [cytosol] + Pi [cytosol] + cyclosporine-sulphate [extracellular]
   Evidence: PMID 8361996, 8595701, 3276417, 1788988 Closed in the default model.

216. efflux of cyclosporine-sulphate into hepatic vein (MAR12554)
   cyclosporine-sulphate [cytosol] => cyclosporine-sulphate [extracellular]
   Evidence: PMID 8361996, 8595701, 3276417, 1788988 Closed in the default model.

217. sulphation of thiomethyl-acetaminophen conjugate in hepatocytes (MAR12848)
   PAPS + thiomethyl-conjugate-acetaminophen => H+ + PAP + sulphate-conjugate of thiomethyl-acetaminophen  (cytosol)
   Evidence: PMID 1026559 Closed in the default model.

218. efflux of sulphate-thiomethyl-acetaminophen conjugate into hepatic vein (MAR12849)
   ATP [cytosol] + H2O [cytosol] + sulphate-conjugate of thiomethyl-acetaminophen [cytosol] => ADP [cytosol] + H+ [cytosol] + Pi [cytosol] + sulphate-conjugate of thiomethyl-acetaminophen [extracellular]
   Evidence: PMID 1026559, 11215692 Closed in the default model.

219. sulphation of thiomethyl-sulphoxide-conjugate of acetaminophen in hepatocytes (MAR12874)
   PAPS + thiomethyl-sulphoxide-conjugate-acetaminophen => H+ + PAP + thiomethyl-sulphoxide-acetaminophen-sulphate  (cytosol)
   Evidence: PMID 1026559 Closed in the default model.

220. efflux of thiomethyl-sulphoxide-acetaminophen-sulphate into hepatic vein (MAR12875)
   ATP [cytosol] + H2O [cytosol] + thiomethyl-sulphoxide-acetaminophen-sulphate [cytosol] => ADP [cytosol] + H+ [cytosol] + Pi [cytosol] + thiomethyl-sulphoxide-acetaminophen-sulphate [extracellular]
   Evidence: PMID 1026559, 11215692 Closed in the default model.

221. oxidation of tacrolimus in hepatocytes (MAR12308), EC 1.14.13.-, 1.14.14.1
   H+ + NADPH + O2 + Tacrolimus => H2O + NADP+ + 12-HT or M-VI, 12-hydroxy tacrolimus  (endoplasmic reticulum)
   Genes: CYP3A5 or CYP3A4
   Evidence: PMID 16501005, 12190331, 7536652, 1382896, 17965516 Closed in the default model.

222. 12HTACRitr (MAR12876)
   12-HT or M-VI, 12-hydroxy tacrolimus [endoplasmic reticulum] => 12-HT or M-VI, 12-hydroxy tacrolimus [cytosol] Closed in the default model.

223. efflux of 12-hydroxy tacrolimus into intestinal lumen by ABC transporter (MAR12309)
   ATP [cytosol] + H2O [cytosol] + 12-HT or M-VI, 12-hydroxy tacrolimus [cytosol] => ADP [cytosol] + H+ [cytosol] + Pi [cytosol] + 12-HT or M-VI, 12-hydroxy tacrolimus [extracellular]
   Evidence: PMID 12190331 Closed in the default model.

224. exit of 12-hydroxy tacrolimus into portal blood (MAR12310)
   12-HT or M-VI, 12-hydroxy tacrolimus [cytosol] => 12-HT or M-VI, 12-hydroxy tacrolimus [extracellular]
   Evidence: PMID 12676880, 8732283, 12676880 Closed in the default model.

225. demethylation of 13-O-desmethyl-tacrolimus to 13,31-O-Didesmethyl-tacrolimus in hepatocytes (MAR12311)
   H+ + SAH + 13-O-desmethyl tacrolimus, 13-DMT or M-I => SAM + 13,31-O-Didesmethyl-tacrolimus  (endoplasmic reticulum)
   Evidence: PMID 12190331, 7536652, 17965516 Closed in the default model.

226. 13HTACRitr (MAR12877)
   13,31-O-Didesmethyl-tacrolimus [endoplasmic reticulum] => 13,31-O-Didesmethyl-tacrolimus [cytosol] Closed in the default model.

227. efflux of 13,31-O-Didesmethyl-tacrolimus into bile (MAR12313)
   ATP [cytosol] + H2O [cytosol] + 13,31-O-Didesmethyl-tacrolimus [cytosol] => ADP [cytosol] + H+ [cytosol] + Pi [cytosol] + 13,31-O-Didesmethyl-tacrolimus [extracellular]
   Evidence: PMID 10348790, 17965516, 12190331, 7534100 Closed in the default model.

228. exit of 13,31-O-Didesmethyl-tacrolimus into hepatic vein (MAR12314)
   13,31-O-Didesmethyl-tacrolimus [cytosol] => 13,31-O-Didesmethyl-tacrolimus [extracellular]
   Evidence: PMID 10348790, 17965516, 12190331, 7534100 Closed in the default model.

229. demethylation of 31-O-desmethyl-tacrolimus to 13,31-O-Didesmethyl-tacrolimus in hepatocytes (MAR12312)
   H+ + SAH + 31-DMT or M-II, 31-O-desmethyl tacrolimus => SAM + 13,31-O-Didesmethyl-tacrolimus  (endoplasmic reticulum)
   Evidence: PMID 12190331, 7536652, 17965516 Closed in the default model.

230. demthylation of tacrolimus to 13-O-desmethyl tacrolimus in hepatocytes (MAR12315)
   H+ + SAH + Tacrolimus => SAM + 13-O-desmethyl tacrolimus, 13-DMT or M-I  (endoplasmic reticulum)
   Evidence: PMID 16501005, 12190331, 7536652, 1382896 Closed in the default model.

231. demthylation of 13-O-desmethyl tacrolimus to 13,15-O-didesmethyl tacrolimus in hepatocytes (MAR12322)
   H+ + SAH + 13-O-desmethyl tacrolimus, 13-DMT or M-I => SAM + 13,15-O-didesmethyl tacrolimus  (endoplasmic reticulum)
   Evidence: PMID 16501005, 12190331, 7536652, 1382896 Closed in the default model.

232. 1513TACRitr (MAR12879)
   13,15-O-didesmethyl tacrolimus [endoplasmic reticulum] => 13,15-O-didesmethyl tacrolimus [cytosol] Closed in the default model.

233. efflux of 13,15-O-didesmethyl tacrolimus into intestinal lumen by ABC transporter (MAR12323)
   ATP [cytosol] + H2O [cytosol] + 13,15-O-didesmethyl tacrolimus [cytosol] => ADP [cytosol] + H+ [cytosol] + Pi [cytosol] + 13,15-O-didesmethyl tacrolimus [extracellular]
   Evidence: PMID 12190331 Closed in the default model.

234. exit of 13,15-O-didesmethyl tacrolimus into portal blood (MAR12324)
   13,15-O-didesmethyl tacrolimus [cytosol] => 13,15-O-didesmethyl tacrolimus [extracellular]
   Evidence: PMID 12676880, 8732283, 12676880 Closed in the default model.

235. 13DMTitr (MAR13007)
   13-O-desmethyl tacrolimus, 13-DMT or M-I [endoplasmic reticulum] => 13-O-desmethyl tacrolimus, 13-DMT or M-I [cytosol] Closed in the default model.

236. efflux of 13-O-desmethyl tacrolimus into intestinal lumen by ABC transporter (MAR12316)
   ATP [cytosol] + H2O [cytosol] + 13-O-desmethyl tacrolimus, 13-DMT or M-I [cytosol] => ADP [cytosol] + H+ [cytosol] + Pi [cytosol] + 13-O-desmethyl tacrolimus, 13-DMT or M-I [extracellular]
   Evidence: PMID 12190331 Closed in the default model.

237. exit of 13-O-desmethyl tacrolimus into portal blood (MAR12317)
   13-O-desmethyl tacrolimus, 13-DMT or M-I [cytosol] => 13-O-desmethyl tacrolimus, 13-DMT or M-I [extracellular]
   Evidence: PMID 12676880, 8732283, 12676880 Closed in the default model.

238. oxidation of 4-OH-midazolam to 1,4-Dihydroxy-midazolam in hepatocytes (MAR12318), EC 1.14.13.-, 1.14.14.1
   H+ + NADPH + O2 + 4-OH-midazolam => H2O + NADP+ + 1,4-Dihydroxy-midazolam  (endoplasmic reticulum)
   Genes: CYP3A5 or CYP3A4
   Evidence: PMID 8689807, 3196361, 8185679, 18256203, 17635335 Closed in the default model.

239. 14HMDZitr (MAR12878)
   1,4-Dihydroxy-midazolam [endoplasmic reticulum] => 1,4-Dihydroxy-midazolam [cytosol] Closed in the default model.

240. efflux of 1,4-Dihydroxy-midazolam into hepatic vein (MAR12320)
   1,4-Dihydroxy-midazolam [cytosol] => 1,4-Dihydroxy-midazolam [extracellular]
   Evidence: PMID 18256203, 7199324 Closed in the default model.

241. oxidation of 1-OH-midazolam to 1,4-Dihydroxy-midazolam in hepatocytes (MAR12319), EC 1.14.13.-, 1.14.14.1
   H+ + NADPH + O2 + 1'-OH-midazolam => H2O + NADP+ + 1,4-Dihydroxy-midazolam  (endoplasmic reticulum)
   Genes: CYP3A5 or CYP3A4
   Evidence: PMID 8689807, 3196361, 8185679, 18256203, 17635335 Closed in the default model.

242. demthylation of 15-O-desmethyl tacrolimus to 13,15-O-didesmethyl tacrolimus in hepatocytes (MAR12321)
   H+ + SAH + 15-DMT or M-III, 15-O-desmethyl tacrolimus => SAM + 13,15-O-didesmethyl tacrolimus  (endoplasmic reticulum)
   Evidence: PMID 12190331, 7536652, 17965516 Closed in the default model.

243. demethylation of 15-O-desmethyl tacrolimus to 15, 31-O-Didesmethyl-tacrolimus in hepatocytes (MAR12325)
   H+ + SAH + 15-DMT or M-III, 15-O-desmethyl tacrolimus => SAM + 15,31-O-Didesmethyl-tacrolimus  (endoplasmic reticulum)
   Evidence: PMID 12190331, 7536652, 17965516 Closed in the default model.

244. 1531TACRitr (MAR12880)
   15,31-O-Didesmethyl-tacrolimus [endoplasmic reticulum] => 15,31-O-Didesmethyl-tacrolimus [cytosol] Closed in the default model.

245. efflux of 15, 31-O-Didesmethyl-tacrolimus into bile (MAR12326)
   ATP [cytosol] + H2O [cytosol] + 15,31-O-Didesmethyl-tacrolimus [cytosol] => ADP [cytosol] + H+ [cytosol] + Pi [cytosol] + 15,31-O-Didesmethyl-tacrolimus [extracellular]
   Evidence: PMID 10348790, 17965516, 12190331, 7534100 Closed in the default model.

246. exit of 15, 31-O-Didesmethyl-tacrolimus into hepatic vein (MAR12327)
   15,31-O-Didesmethyl-tacrolimus [cytosol] => 15,31-O-Didesmethyl-tacrolimus [extracellular]
   Evidence: PMID 10348790, 17965516, 12190331, 7534100 Closed in the default model.

247. demethylation of 31-O-desmethyl tacrolimus to 15, 31-O-Didesmethyl-tacrolimus in hepatocytes (MAR12328)
   H+ + SAH + 31-DMT or M-II, 31-O-desmethyl tacrolimus => SAM + 15,31-O-Didesmethyl-tacrolimus  (endoplasmic reticulum)
   Evidence: PMID 12190331, 7536652, 17965516 Closed in the default model.

248. demethylation of tacrolimus to 15-O-desmethyl tacrolimus in hepatocytes (MAR12329)
   H+ + SAH + Tacrolimus => SAM + 15-DMT or M-III, 15-O-desmethyl tacrolimus  (endoplasmic reticulum)
   Evidence: PMID 16501005, 12190331, 7536652, 1382896 Closed in the default model.

249. 15DMTitr (MAR13008)
   15-DMT or M-III, 15-O-desmethyl tacrolimus [endoplasmic reticulum] => 15-DMT or M-III, 15-O-desmethyl tacrolimus [cytosol] Closed in the default model.

250. efflux of 15-O-desmethyl tacrolimus into intestinal lumen by ABC transporter (MAR12330)
   ATP [cytosol] + H2O [cytosol] + 15-DMT or M-III, 15-O-desmethyl tacrolimus [cytosol] => ADP [cytosol] + H+ [cytosol] + Pi [cytosol] + 15-DMT or M-III, 15-O-desmethyl tacrolimus [extracellular]
   Evidence: PMID 12190331 Closed in the default model.

251. exit of 15-O-desmethyl tacrolimus into portal blood (MAR12331)
   15-DMT or M-III, 15-O-desmethyl tacrolimus [cytosol] => 15-DMT or M-III, 15-O-desmethyl tacrolimus [extracellular]
   Evidence: PMID 12676880, 8732283, 12676880 Closed in the default model.

252. glucuronidation of 1-OH-midazolam in enterocytes (MAR12335)
   UDP-glucuronate + 1'-OH-midazolam => H+ + UDP + 1'-OH-midazolam-glucuronide  (endoplasmic reticulum)
   Genes: UGT2B4 or UGT2B7 or UGT1A4
   Evidence: PMID 17998299 Closed in the default model.

253. 1HMDGLUCitr (MAR12883)
   1'-OH-midazolam-glucuronide [endoplasmic reticulum] => 1'-OH-midazolam-glucuronide [cytosol] Closed in the default model.

254. oxidation of midazolam to 1-OH-midazolam in hepatocytes (MAR12337), EC 1.14.13.-, 1.14.14.1
   H+ + NADPH + O2 + Midazolam => H2O + NADP+ + 1'-OH-midazolam  (endoplasmic reticulum)
   Genes: CYP3A5 or CYP3A4
   Evidence: PMID 8689807, 3196361, 8185679, 18256203, 17635335 Closed in the default model.

255. 1OHMDZitr (MAR12997)
   1'-OH-midazolam [endoplasmic reticulum] => 1'-OH-midazolam [cytosol] Closed in the default model.

256. efflux of 1-OH-midazolam into portal blood (MAR12338)
   1'-OH-midazolam [cytosol] => 1'-OH-midazolam [extracellular]
   Evidence: PMID 17498391 Closed in the default model.

257. conversion of 2-hydroxy-atorvastatin-acid to its lactone form in hepatocytes (MAR12339)
   ATP + 2-hydroxy-atorvastatin-acid / ortho-hydroxy-atorvastatin acid => AMP + PPi + 2-hydroxy-atorvastatin-lactone / ortho-hydroxy-atorvastatin lactone  (cytosol)
   Evidence: PMID 11038166, 14531725, 11950779 Closed in the default model.

258. conversion of 2-hydroxy-atorvastatin-lactone to its acid form in hepatocytes (MAR12343), EC 3.1.1.2
   H2O + 2-hydroxy-atorvastatin-lactone / ortho-hydroxy-atorvastatin lactone => H+ + 2-hydroxy-atorvastatin-acid / ortho-hydroxy-atorvastatin acid  (cytosol)
   Genes: PON3
   Evidence: PMID 11038166, 14531725, 11950779 Closed in the default model.

259. efflux of 2-hydroxy-atorvastatin-acid into bile (MAR12344)
   ATP [cytosol] + H2O [cytosol] + 2-hydroxy-atorvastatin-acid / ortho-hydroxy-atorvastatin acid [cytosol] => ADP [cytosol] + H+ [cytosol] + Pi [cytosol] + 2-hydroxy-atorvastatin-acid / ortho-hydroxy-atorvastatin acid [extracellular]
   Genes: ABCC2 or ABCB1
   Evidence: PMID 17470524, 16258024 Closed in the default model.

260. uptake of 2-hydroxy-atorvastatin-acid into hepatocytes (MAR12346)
   HCO3- [cytosol] + 2-hydroxy-atorvastatin-acid / ortho-hydroxy-atorvastatin acid [extracellular] => HCO3- [extracellular] + 2-hydroxy-atorvastatin-acid / ortho-hydroxy-atorvastatin acid [cytosol]
   Genes: SLCO1B1 or SLCO2B1 Closed in the default model.

261. efflux of 2-hydroxy-atorvastatin-acid into portal blood (MAR12345)
   2-hydroxy-atorvastatin-acid / ortho-hydroxy-atorvastatin acid [cytosol] => 2-hydroxy-atorvastatin-acid / ortho-hydroxy-atorvastatin acid [extracellular]
   Evidence: PMID 14531725, 9804052, 12036392, 18720283 Closed in the default model.

262. efflux of 2-hydroxy-atorvastatin-lactone into bile (MAR12350)
   ATP [cytosol] + H2O [cytosol] + 2-hydroxy-atorvastatin-lactone / ortho-hydroxy-atorvastatin lactone [cytosol] => ADP [cytosol] + H+ [cytosol] + Pi [cytosol] + 2-hydroxy-atorvastatin-lactone / ortho-hydroxy-atorvastatin lactone [extracellular]
   Genes: ABCC2 or ABCB1
   Evidence: PMID 17470524, 16258024 Closed in the default model.

263. uptake of 2-hydroxy-atorvastatin-lactone into hepatocytes (MAR12352)
   HCO3- [cytosol] + 2-hydroxy-atorvastatin-lactone / ortho-hydroxy-atorvastatin lactone [extracellular] => HCO3- [extracellular] + 2-hydroxy-atorvastatin-lactone / ortho-hydroxy-atorvastatin lactone [cytosol]
   Genes: SLCO1B1 or SLCO2B1 Closed in the default model.

264. efflux of 2-hydroxy-atorvastatin-lactone into portal blood (MAR12351)
   2-hydroxy-atorvastatin-lactone / ortho-hydroxy-atorvastatin lactone [cytosol] => 2-hydroxy-atorvastatin-lactone / ortho-hydroxy-atorvastatin lactone [extracellular]
   Evidence: PMID 14531725, 9804052, 12036392, 18720283 Closed in the default model.

265. glucuronidation of 2-hydroxy-atorvastatin-acid in hepatocytes (MAR12340), EC 2.4.1.17
   UDP-glucuronate + 2-hydroxy-atorvastatin-acid / ortho-hydroxy-atorvastatin acid => UDP + 2-hydroxy-atorvastatin-acyl-glucuronide  (endoplasmic reticulum)
   Genes: UGT1A3 or UGT1A4
   Evidence: PMID 17470524, 16258024 Closed in the default model.

266. 2HATVACIDGLUCitr (MAR12884)
   2-hydroxy-atorvastatin-acyl-glucuronide [endoplasmic reticulum] => 2-hydroxy-atorvastatin-acyl-glucuronide [cytosol] Closed in the default model.

267. efflux of 2-hydroxy-atorvastatin-acyl-glucuronide into bile (MAR12341)
   ATP [cytosol] + H2O [cytosol] + 2-hydroxy-atorvastatin-acyl-glucuronide [cytosol] => ADP [cytosol] + H+ [cytosol] + Pi [cytosol] + 2-hydroxy-atorvastatin-acyl-glucuronide [extracellular]
   Genes: ABCC2 or ABCB1
   Evidence: PMID 17470524, 16258024 Closed in the default model.

268. oxidation of atorvastatin acid to 2-hydroxy-atorvastatin-acid in hepatocytes (MAR12342), EC 1.14.13.-, 1.14.14.1
   H+ + NADPH + O2 + atorvastatin-acid => H2O + NADP+ + 2-hydroxy-atorvastatin-acid / ortho-hydroxy-atorvastatin acid  (endoplasmic reticulum)
   Genes: CYP3A5 or CYP2C8 or CYP3A4
   Evidence: PMID 14531725, 9804052, 12036392, 15998357, 16388406, 18720283 Closed in the default model.

269. 2HATVACIDitr (MAR13026)
   2-hydroxy-atorvastatin-acid / ortho-hydroxy-atorvastatin acid [endoplasmic reticulum] => 2-hydroxy-atorvastatin-acid / ortho-hydroxy-atorvastatin acid [cytosol] Closed in the default model.

270. glucuronidation of 2-hydroxy-atorvastatin-lactone in hepatocytes (MAR12347), EC 2.4.1.17
   UDP-glucuronate + 2-hydroxy-atorvastatin-lactone / ortho-hydroxy-atorvastatin lactone => H+ + UDP + 2-hydroxy-atorvastatin-lactone-glucuronide  (endoplasmic reticulum)
   Genes: UGT1A3 or UGT1A4
   Evidence: PMID 17470524, 16258024 Closed in the default model.

271. 2HATVLACGLUCitr (MAR12885)
   2-hydroxy-atorvastatin-lactone-glucuronide [endoplasmic reticulum] => 2-hydroxy-atorvastatin-lactone-glucuronide [cytosol] Closed in the default model.

272. efflux of 2-hydroxy-atorvastatin-lactone-glucuronide into bile (MAR12348)
   ATP [cytosol] + H2O [cytosol] + 2-hydroxy-atorvastatin-lactone-glucuronide [cytosol] => ADP [cytosol] + H+ [cytosol] + Pi [cytosol] + 2-hydroxy-atorvastatin-lactone-glucuronide [extracellular]
   Genes: ABCC2 or ABCB1
   Evidence: PMID 17470524, 16258024 Closed in the default model.

273. oxidation of atorvastatin lactone to 2-hydroxy-atorvastatin-lactone in hepatocytes (MAR12349), EC 1.14.13.-, 1.14.14.1
   H+ + NADPH + O2 + atorvastatin-lactone => H2O + NADP+ + 2-hydroxy-atorvastatin-lactone / ortho-hydroxy-atorvastatin lactone  (endoplasmic reticulum)
   Genes: CYP3A5 or CYP3A4
   Evidence: PMID 14531725, 9804052, 12036392, 15998357, 16388406, 18720283 Closed in the default model.

274. demethylation of tacrolimus to 31-O-desmethyl tacrolimus in hepatocytes (MAR12357)
   H+ + SAH + Tacrolimus => SAM + 31-DMT or M-II, 31-O-desmethyl tacrolimus  (endoplasmic reticulum)
   Evidence: PMID 16501005, 12190331, 7536652, 1382896 Closed in the default model.

275. 31DMTitr (MAR13011)
   31-DMT or M-II, 31-O-desmethyl tacrolimus [endoplasmic reticulum] => 31-DMT or M-II, 31-O-desmethyl tacrolimus [cytosol] Closed in the default model.

276. efflux of 31-O-desmethyl tacrolimus into intestinal lumen by ABC transporter (MAR12358)
   ATP [cytosol] + H2O [cytosol] + 31-DMT or M-II, 31-O-desmethyl tacrolimus [cytosol] => ADP [cytosol] + H+ [cytosol] + Pi [cytosol] + 31-DMT or M-II, 31-O-desmethyl tacrolimus [extracellular]
   Evidence: PMID 12190331 Closed in the default model.

277. exit of 31-O-desmethyl tacrolimus into portal blood (MAR12359)
   31-DMT or M-II, 31-O-desmethyl tacrolimus [cytosol] => 31-DMT or M-II, 31-O-desmethyl tacrolimus [extracellular]
   Evidence: PMID 12676880, 8732283, 12676880 Closed in the default model.

278. formation of 3,5-dihydrodoil simvastatin (MAR12363), EC 1.14.13.-, 1.14.14.1
   H+ + NADPH + O2 + simvastatin lactone form => NADP+ + 3',5'-dihydrodiol-simvastatin-lactone form  (endoplasmic reticulum)
   Genes: CYP2D6 or CYP3A5 or CYP2C8 or CYP3A4
   Evidence: PMID 9321523 Closed in the default model.

279. 35DSMVitr (MAR12890)
   3',5'-dihydrodiol-simvastatin-lactone form [endoplasmic reticulum] => 3',5'-dihydrodiol-simvastatin-lactone form [cytosol] Closed in the default model.

280. efflux of 3,5-dihydrodiol-simvastatin-lactone form into bile (MAR12364)
   ATP [cytosol] + H2O [cytosol] + 3',5'-dihydrodiol-simvastatin-lactone form [cytosol] => ADP [cytosol] + H+ [cytosol] + Pi [cytosol] + 3',5'-dihydrodiol-simvastatin-lactone form [extracellular] Closed in the default model.

281. conversion of 3-hydroxy-lovastatin lactone to acid form (MAR12369), EC 3.1.1.2
   H2O + 3''-hydroxy-lovastatin lactone form => H+ + 3''-hydroxy-lovastatin acid form  (cytosol)
   Genes: PON3
   Evidence: PMID 1929403 Closed in the default model.

282. release of 3-hydroxy-lovastatin acid form into bile (MAR12370)
   ATP [cytosol] + H2O [cytosol] + 3''-hydroxy-lovastatin acid form [cytosol] => ADP [cytosol] + H+ [cytosol] + Pi [cytosol] + 3''-hydroxy-lovastatin acid form [extracellular]
   Evidence: PMID 1929403 Closed in the default model.

283. conversion of 3-hydroxy simvastatin lactone to acid form (MAR12379), EC 3.1.1.2
   H2O + 3'-hydroxy-simvastatin-lactone form => H+ + 3'-hydroxy-simvastatin-acid form  (cytosol)
   Genes: PON3
   Evidence: PMID 1976071, 9321523 Closed in the default model.

284. efflux of 3-hydroxy-simvastatin-acid form into bile (MAR12380)
   ATP [cytosol] + H2O [cytosol] + 3'-hydroxy-simvastatin-acid form [cytosol] => ADP [cytosol] + H+ [cytosol] + Pi [cytosol] + 3'-hydroxy-simvastatin-acid form [extracellular] Closed in the default model.

285. acid catalyzed rearrangement of 6-beta-hydroxy-simvastatin to 3-hydroxy simvastatin (MAR12381), EC 1.14.13.-, 1.14.14.1
   6'-beta-hydroxy simvastatin lactone => 3'-hydroxy-simvastatin-lactone form  (endoplasmic reticulum)
   Genes: CYP2D6 or CYP3A5 or CYP2C8 or CYP3A4
   Evidence: PMID 9321523, 9804052, 1976071, 1971563, 15998357, 9217719, 16388406 Closed in the default model.